Glycolysis / Gluconeogenesis in an organism or community that the file does not name
Subsystem of lane122s000539_shovill (franciscozorrilla/soil_auxo), a genome-scale metabolic model of an organism or community that the file does not name. It holds 20 reactions and 29 genes.
The model file names no subsystems; reactions are grouped by the subsystem or pathway that their identifiers have in BiGG, VMH, KEGG or MetaCyc, so a group may be only a fragment of its pathway.

- Ethanol + NADP+ <=> Acetaldehyde + H+ + NADPH in the cytosol. Alcohol dehydrogenase (ethanol, NADP) (EC 1.1.1.1, 1.1.1.184, 1.1.1.2, 1.1.1.21, 1.1.1.71), encoded by contig00002_387 or contig00045_17. KEGG R00746; MetaNetX MNXR95726.
- D-Glycerate 2-phosphate <=> H2O + Phosphoenolpyruvate in the cytosol. Enolase (EC 4.2.1.11), encoded by contig00002_240. Rhea 10164, 10165; KEGG R00658; MetaNetX MNXR97932.
- ADP + H+ + Phosphoenolpyruvate => ATP + Pyruvate in the cytosol. Pyruvate kinase (EC 2.7.1.40), encoded by contig00001_282 or contig00027_43. Rhea 18157, 18158; KEGG R00200; MetaNetX MNXR103371.
- L-Lactate + NAD+ <=> H+ + NADH + Pyruvate in the cytosol. L-lactate dehydrogenase (EC 1.1.1.27), encoded by contig00070_4. Rhea 23444, 23445; KEGG R00703; MetaNetX MNXR101040.
- CoA + NAD+ + Pyruvate => Acetyl-CoA + CO2 + NADH in the cytosol. Pyruvate dehydrogenase (EC 1.2.1.51, 1.2.4.1, 1.8.1.4, 2.3.1.12), encoded by contig00003_100 and contig00003_101 and contig00003_102 and contig00003_103. Rhea 28042, 28043; KEGG R00209; MetaNetX MNXR102425.
- ATP + H2O + Pyruvate => AMP + 2 H+ + Phosphoenolpyruvate + Phosphate in the cytosol. Phosphoenolpyruvate synthase (EC 2.7.9.2), encoded by contig00006_220. Rhea 11364, 11365; KEGG R00199; MetaNetX MNXR103140.
- D-Glucose (glc__bD_c) <=> D-Glucose (glc__D_c) in the cytosol. Aldose 1-epimerase (glucose), encoded by contig00028_40. MetaNetX MNXR138465.
- ATP + D-Glucose => ADP + D-Glucose 6-phosphate + H+ in the cytosol. Hexokinase (D-glucose:ATP) (EC 2.7.1.1, 2.7.1.2), encoded by contig00008_31 or contig00023_49. Rhea 17825, 17826; KEGG R00299; MetaNetX MNXR100612.
- D-Glucose 6-phosphate + H2O => D-Glucose + Phosphate in the cytosol. Glucose-6-phosphate phosphatase (EC 3.1.3.58, 3.1.3.9), encoded by contig00005_171. Rhea 16689, 16690; KEGG R00303; MetaNetX MNXR99912.
- D-Glucose 6-phosphate <=> D-Fructose 6-phosphate in the cytosol. Glucose-6-phosphate isomerase (EC 5.3.1.9), encoded by contig00002_388. MetaNetX MNXR102535.
- ATP + D-Fructose 6-phosphate => ADP + D-Fructose 1,6-bisphosphate + H+ in the cytosol. Phosphofructokinase (EC 2.7.1.11), encoded by contig00001_281. Rhea 16109, 16110; MetaNetX MNXR102507.
- D-Fructose 1,6-bisphosphate <=> Dihydroxyacetone phosphate + Glyceraldehyde 3-phosphate in the cytosol. Fructose-bisphosphate aldolase (EC 4.1.2.13), encoded by contig00002_83 or contig00007_31. Rhea 14729, 14730; KEGG R01068; MetaNetX MNXR99459.
- Dihydroxyacetone phosphate <=> Glyceraldehyde 3-phosphate in the cytosol. Triose-phosphate isomerase (EC 5.3.1.1), encoded by contig00002_238. Rhea 18585, 18586; KEGG R01015; MetaNetX MNXR104918.
- Glyceraldehyde 3-phosphate + NAD+ + Phosphate <=> 3-Phospho-D-glyceroyl phosphate + H+ + NADH in the cytosol. Glyceraldehyde-3-phosphate dehydrogenase (EC 1.2.1.12, 1.2.1.59), encoded by contig00002_236. Rhea 10300, 10301; KEGG R01061; MetaNetX MNXR100040.
- 3-Phospho-D-glyceroyl phosphate + H+ + NADPH => Glyceraldehyde 3-phosphate + NADP+ + Phosphate in the cytosol. Glyceraldehyde-3-phosphate dehydrogenase (NAD(P)+) (phosphorylating) (EC 1.2.1.13, 1.2.1.59), encoded by contig00001_300. Rhea 10296, 10297; KEGG R01063; MetaNetX MNXR100041.
- 3-Phospho-D-glycerate + ATP <=> 3-Phospho-D-glyceroyl phosphate + ADP in the cytosol. Phosphoglycerate kinase (EC 2.7.2.3), encoded by contig00002_237. Rhea 14801, 14802; KEGG R01512; MetaNetX MNXR102538.
- D-Fructose 1,6-bisphosphate + H2O => D-Fructose 6-phosphate + Phosphate in the cytosol. Fructose-bisphosphatase (EC 3.1.3.11), encoded by contig00002_86. Rhea 11064, 11065; MetaNetX MNXR99465.
- Dihydrolipolprotein H2S2X + NAD+ => H+ + Lipoylprotein S2X + NADH in the cytosol. Glycine-cleavage complex (EC 1.8.1.4), encoded by contig00008_53. KEGG R03815; MetaNetX MNXR100069.
- ATP + D-Glucose 1-phosphate + H+ => ADPglucose + Diphosphate in the cytosol. Glucose-1-phosphate adenylyltransferase (EC 2.7.7.27), encoded by contig00005_97 or contig00005_98. Rhea 12120, 12121; KEGG R00948; MetaNetX MNXR100243.
- D-Glycerate 2-phosphate <=> 3-Phospho-D-glycerate in the cytosol. Phosphoglycerate mutase (EC 5.4.2.1, 5.4.2.11, 5.4.2.12), encoded by contig00002_239 or contig00005_89. Rhea 15901, 15902; KEGG R01518; MetaNetX MNXR102547.

Genes: contig00002_387, contig00045_17, contig00002_240, contig00002_83, contig00007_31, contig00002_86, contig00005_171, contig00028_40, contig00002_236, contig00001_300, contig00008_53, contig00005_97, contig00005_98, contig00008_31, contig00023_49, contig00070_4, contig00003_100, contig00003_101, contig00003_102, contig00003_103, contig00001_281, contig00002_388, contig00002_237, contig00002_239, contig00005_89, contig00006_220, contig00001_282, contig00027_43, contig00002_238